# Fatty acid metabolism - Streptomyces griseoincarnatus
KEGG pathway sgro01212
Organism: Streptomyces griseoincarnatus (Prokaryotes > Bacteria > Actinomycetota > Streptomyces)
The steps and any description are KEGG's general ones. This genome's genes are matched to them by orthology.
Class: Pathway map

beta-Oxidation (module M00087, complete in this genome)
Step 1: Palmitoyl-CoA => trans-Hexadec-2-enoyl-CoA. Palmitoyl-CoA + FAD <=> trans-Hexadec-2-enoyl-CoA + FADH2 (R01279, EC 1.3.8.7, 1.3.8.8). Catalysed by acyl-CoA dehydrogenase: UBV09_06720, UBV09_26195; long-chain-acyl-CoA dehydrogenase: UBV09_12125.
Step 2: trans-Hexadec-2-enoyl-CoA <=> (S)-3-Hydroxyhexadecanoyl-CoA. (S)-3-Hydroxyhexadecanoyl-CoA <=> trans-Hexadec-2-enoyl-CoA + H2O (R04738, EC 4.2.1.17). Catalysed by enoyl-CoA hydratase: UBV09_23795; 3-hydroxyacyl-CoA dehydrogenase / enoyl-CoA hydratase / 3-hydroxybutyryl-CoA epimerase: UBV09_29595.
Step 3: (S)-3-Hydroxyhexadecanoyl-CoA <=> 3-Oxopalmitoyl-CoA. (S)-3-Hydroxyhexadecanoyl-CoA + NAD+ <=> 3-Oxopalmitoyl-CoA + NADH + H+ (R04737, EC 1.1.1.35). Catalysed by 3-hydroxyacyl-CoA dehydrogenase / enoyl-CoA hydratase / 3-hydroxybutyryl-CoA epimerase: UBV09_29595.
Step 4: 3-Oxopalmitoyl-CoA <=> Tetradecanoyl-CoA + Acetyl-CoA. Tetradecanoyl-CoA + Acetyl-CoA <=> CoA + 3-Oxopalmitoyl-CoA (R03991, EC 2.3.1.16). Catalysed by acetyl-CoA acyltransferase: UBV09_04805, UBV09_26590.
Step 5: Tetradecanoyl-CoA => trans-Tetradec-2-enoyl-CoA. Tetradecanoyl-CoA + FAD <=> trans-Tetradec-2-enoyl-CoA + FADH2 (R03990, EC 1.3.8.7, 1.3.8.8). Catalysed by acyl-CoA dehydrogenase: UBV09_06720, UBV09_26195; long-chain-acyl-CoA dehydrogenase: UBV09_12125.
Step 6: trans-Tetradec-2-enoyl-CoA <=> (S)-3-Hydroxytetradecanoyl-CoA. (S)-3-Hydroxytetradecanoyl-CoA <=> trans-Tetradec-2-enoyl-CoA + H2O (R04740, EC 4.2.1.17). Catalysed by enoyl-CoA hydratase: UBV09_23795; 3-hydroxyacyl-CoA dehydrogenase / enoyl-CoA hydratase / 3-hydroxybutyryl-CoA epimerase: UBV09_29595.
Step 7: (S)-3-Hydroxytetradecanoyl-CoA <=> 3-Oxotetradecanoyl-CoA. (S)-3-Hydroxytetradecanoyl-CoA + NAD+ <=> 3-Oxotetradecanoyl-CoA + NADH (R04739, EC 1.1.1.35). Catalysed by 3-hydroxyacyl-CoA dehydrogenase / enoyl-CoA hydratase / 3-hydroxybutyryl-CoA epimerase: UBV09_29595.
Step 8: 3-Oxotetradecanoyl-CoA <=> Lauroyl-CoA + Acetyl-CoA. Lauroyl-CoA + Acetyl-CoA <=> CoA + 3-Oxotetradecanoyl-CoA (R03858, EC 2.3.1.16). Catalysed by acetyl-CoA acyltransferase: UBV09_04805, UBV09_26590.
Step 9: Lauroyl-CoA => 2-trans-Dodecenoyl-CoA. Lauroyl-CoA + FAD <=> 2-trans-Dodecenoyl-CoA + FADH2 (R03857, EC 1.3.8.7, 1.3.8.8). Catalysed by acyl-CoA dehydrogenase: UBV09_06720, UBV09_26195; long-chain-acyl-CoA dehydrogenase: UBV09_12125.
Step 10: 2-trans-Dodecenoyl-CoA <=> (S)-3-Hydroxydodecanoyl-CoA. (S)-3-Hydroxydodecanoyl-CoA <=> 2-trans-Dodecenoyl-CoA + H2O (R04170, EC 4.2.1.17). Catalysed by enoyl-CoA hydratase: UBV09_23795; 3-hydroxyacyl-CoA dehydrogenase / enoyl-CoA hydratase / 3-hydroxybutyryl-CoA epimerase: UBV09_29595.
Step 11: (S)-3-Hydroxydodecanoyl-CoA <=> 3-Oxododecanoyl-CoA. (S)-3-Hydroxydodecanoyl-CoA + NAD+ <=> 3-Oxododecanoyl-CoA + NADH + H+ (R04741, EC 1.1.1.35). Catalysed by 3-hydroxyacyl-CoA dehydrogenase / enoyl-CoA hydratase / 3-hydroxybutyryl-CoA epimerase: UBV09_29595.
Step 12: 3-Oxododecanoyl-CoA <=> Decanoyl-CoA + Acetyl-CoA. Decanoyl-CoA + Acetyl-CoA <=> CoA + 3-Oxododecanoyl-CoA (R04742, EC 2.3.1.16). Catalysed by acetyl-CoA acyltransferase: UBV09_04805, UBV09_26590.
Step 13: Decanoyl-CoA => trans-Dec-2-enoyl-CoA. Decanoyl-CoA + FAD <=> trans-Dec-2-enoyl-CoA + FADH2 (R04754, EC 1.3.8.7, 1.3.8.8). Catalysed by acyl-CoA dehydrogenase: UBV09_06720, UBV09_26195; long-chain-acyl-CoA dehydrogenase: UBV09_12125.
Step 14: trans-Dec-2-enoyl-CoA <=> (S)-Hydroxydecanoyl-CoA. (S)-Hydroxydecanoyl-CoA <=> trans-Dec-2-enoyl-CoA + H2O (R04744, EC 4.2.1.17). Catalysed by enoyl-CoA hydratase: UBV09_23795; 3-hydroxyacyl-CoA dehydrogenase / enoyl-CoA hydratase / 3-hydroxybutyryl-CoA epimerase: UBV09_29595.
Step 15: (S)-Hydroxydecanoyl-CoA <=> 3-Oxodecanoyl-CoA. Reaction R04743. No gene is listed for this step.
Step 16: 3-Oxodecanoyl-CoA <=> Octanoyl-CoA + Acetyl-CoA. Octanoyl-CoA + Acetyl-CoA <=> CoA + 3-Oxodecanoyl-CoA (R03778, EC 2.3.1.16). Catalysed by acetyl-CoA acyltransferase: UBV09_04805, UBV09_26590.
Step 17: Octanoyl-CoA => trans-Oct-2-enoyl-CoA. Octanoyl-CoA + FAD <=> trans-Oct-2-enoyl-CoA + FADH2 (R03777, EC 1.3.8.7, 1.3.8.8). Catalysed by acyl-CoA dehydrogenase: UBV09_06720, UBV09_26195; long-chain-acyl-CoA dehydrogenase: UBV09_12125.
Step 18: trans-Oct-2-enoyl-CoA <=> (S)-3-Hydroxyoctanoyl-CoA. (S)-3-Hydroxyoctanoyl-CoA <=> trans-Oct-2-enoyl-CoA + H2O (R04746, EC 4.2.1.17). Catalysed by enoyl-CoA hydratase: UBV09_23795; 3-hydroxyacyl-CoA dehydrogenase / enoyl-CoA hydratase / 3-hydroxybutyryl-CoA epimerase: UBV09_29595.
Step 19: (S)-3-Hydroxyoctanoyl-CoA <=> 3-Oxooctanoyl-CoA. (S)-3-Hydroxyoctanoyl-CoA + NAD+ <=> 3-Oxooctanoyl-CoA + NADH + H+ (R04745, EC 1.1.1.35). Catalysed by 3-hydroxyacyl-CoA dehydrogenase / enoyl-CoA hydratase / 3-hydroxybutyryl-CoA epimerase: UBV09_29595.
Step 20: 3-Oxooctanoyl-CoA <=> Hexanoyl-CoA + Acetyl-CoA. Hexanoyl-CoA + Acetyl-CoA <=> CoA + 3-Oxooctanoyl-CoA (R04747, EC 2.3.1.16). Catalysed by acetyl-CoA acyltransferase: UBV09_04805, UBV09_26590.
Step 21: Hexanoyl-CoA => trans-Hex-2-enoyl-CoA. Hexanoyl-CoA + FAD <=> trans-Hex-2-enoyl-CoA + FADH2 (R04751, EC 1.3.8.7, 1.3.8.8). Catalysed by acyl-CoA dehydrogenase: UBV09_06720, UBV09_26195; long-chain-acyl-CoA dehydrogenase: UBV09_12125.
Step 22: trans-Hex-2-enoyl-CoA <=> (S)-Hydroxyhexanoyl-CoA. (S)-Hydroxyhexanoyl-CoA <=> trans-Hex-2-enoyl-CoA + H2O (R04749, EC 4.2.1.17). Catalysed by enoyl-CoA hydratase: UBV09_23795; 3-hydroxyacyl-CoA dehydrogenase / enoyl-CoA hydratase / 3-hydroxybutyryl-CoA epimerase: UBV09_29595.
Step 23: (S)-Hydroxyhexanoyl-CoA <=> 3-Oxohexanoyl-CoA. (S)-Hydroxyhexanoyl-CoA + NAD+ <=> 3-Oxohexanoyl-CoA + NADH + H+ (R04748, EC 1.1.1.35). Catalysed by 3-hydroxyacyl-CoA dehydrogenase / enoyl-CoA hydratase / 3-hydroxybutyryl-CoA epimerase: UBV09_29595.
Step 24: 3-Oxohexanoyl-CoA <=> Butanoyl-CoA + Acetyl-CoA. Acetyl-CoA + Butanoyl-CoA <=> CoA + 3-Oxohexanoyl-CoA (R01177, EC 2.3.1.16, 2.3.1.9). Catalysed by acetyl-CoA C-acetyltransferase: UBV09_13605, UBV09_19395, UBV09_23525, UBV09_29590; acetyl-CoA acyltransferase: UBV09_04805, UBV09_26590.
Step 25: Butanoyl-CoA <=> Crotonoyl-CoA. Butanoyl-CoA + FAD <=> FADH2 + Crotonoyl-CoA (R01175, EC 1.3.8.7). Catalysed by acyl-CoA dehydrogenase: UBV09_06720, UBV09_26195.
Step 26: Crotonoyl-CoA <=> (S)-3-Hydroxybutanoyl-CoA. (S)-3-Hydroxybutanoyl-CoA <=> Crotonoyl-CoA + H2O (R03026, EC 4.2.1.17). Catalysed by enoyl-CoA hydratase: UBV09_23795; 3-hydroxyacyl-CoA dehydrogenase / enoyl-CoA hydratase / 3-hydroxybutyryl-CoA epimerase: UBV09_29595.
Step 27: (S)-3-Hydroxybutanoyl-CoA <=> Acetoacetyl-CoA. (S)-3-Hydroxybutanoyl-CoA + NAD+ <=> Acetoacetyl-CoA + NADH + H+ (R01975, EC 1.1.1.35). Catalysed by 3-hydroxyacyl-CoA dehydrogenase / enoyl-CoA hydratase / 3-hydroxybutyryl-CoA epimerase: UBV09_29595.
Step 28: Acetoacetyl-CoA <=> Acetyl-CoA. 2 Acetyl-CoA <=> CoA + Acetoacetyl-CoA (R00238, EC 2.3.1.16, 2.3.1.9). Catalysed by acetyl-CoA C-acetyltransferase: UBV09_13605, UBV09_19395, UBV09_23525, UBV09_29590; acetyl-CoA acyltransferase: UBV09_04805, UBV09_26590.

Fatty acid biosynthesis, initiation (module M00082, partly present)
Step 1: Acetyl-CoA => Malonyl-CoA. ATP + Acetyl-CoA + HCO3- <=> ADP + Orthophosphate + Malonyl-CoA (R00742, EC 6.4.1.2). Catalysed by acetyl-CoA/propionyl-CoA/long-chain acyl-CoA carboxylase, biotin carboxylase, biotin carboxyl carrier protein: UBV09_21310.
Step 2: Malonyl-CoA => Malonyl-[acyl-carrier protein]. Malonyl-CoA + Acyl-carrier protein <=> CoA + Malonyl-[acyl-carrier protein] (R01626, EC 2.3.1.39). Catalysed by [acyl-carrier-protein] S-malonyltransferase: UBV09_10210.
Step 3: From the substrate of step 1: Acetyl-CoA => Acetyl-[acyl-carrier protein]. Reaction R01624. No gene is listed for this step.
Step 4: Acetyl-[acyl-carrier protein] + Malonyl-[acyl-carrier protein] => Acetoacetyl-[acp]. Acetyl-[acyl-carrier protein] + Malonyl-[acyl-carrier protein] <=> Acetoacetyl-[acp] + CO2 + Acyl-carrier protein (R04355, EC 2.3.1.179). Catalysed by 3-oxoacyl-[acyl-carrier-protein] synthase II: fabF (UBV09_10225), UBV09_22975.
* Alternative to steps 3-4: Acetyl-CoA + Malonyl-[acyl-carrier protein] => Acetoacetyl-[acp]. Acetyl-CoA + Malonyl-[acyl-carrier protein] <=> Acetoacetyl-[acp] + CoA + CO2 (R10707, EC 2.3.1.180). Catalysed by 3-oxoacyl-[acyl-carrier-protein] synthase III: UBV09_00365, UBV09_10215, UBV09_28750.

Further reactions
* Acetoacetyl-[acp] => (3R)-3-Hydroxybutanoyl-[acyl-carrier protein]. (3R)-3-Hydroxybutanoyl-[acyl-carrier protein] + NADP+ <=> Acetoacetyl-[acp] + NADPH + H+ (R04533, EC 1.1.1.100). Catalysed by 3-oxoacyl-[acyl-carrier protein] reductase: UBV09_04690, fabG (UBV09_04985), fabG (UBV09_07335), UBV09_07435, UBV09_19390, UBV09_27655, UBV09_28955.
* Butyryl-[acp] + Malonyl-[acyl-carrier protein] => 3-Oxohexanoyl-[acp]. Butyryl-[acp] + Malonyl-[acyl-carrier protein] <=> 3-Oxohexanoyl-[acp] + CO2 + Acyl-carrier protein (R04952, EC 2.3.1.179). Catalysed by 3-oxoacyl-[acyl-carrier-protein] synthase II: fabF, UBV09_22975.
* 3-Oxohexanoyl-[acp] => (3R)-3-Hydroxyhexanoyl-[acyl-carrier protein]. (3R)-3-Hydroxyhexanoyl-[acyl-carrier protein] + NADP+ <=> 3-Oxohexanoyl-[acp] + NADPH + H+ (R04953, EC 1.1.1.100). Catalysed by 3-oxoacyl-[acyl-carrier protein] reductase: UBV09_04690, fabG, UBV09_07435, UBV09_19390, UBV09_27655, UBV09_28955.
* Hexanoyl-[acp] + Malonyl-[acyl-carrier protein] => 3-Oxooctanoyl-[acp]. Hexanoyl-[acp] + Malonyl-[acyl-carrier protein] <=> 3-Oxooctanoyl-[acp] + CO2 + Acyl-carrier protein (R04957, EC 2.3.1.179). Catalysed by 3-oxoacyl-[acyl-carrier-protein] synthase II: fabF, UBV09_22975.
* 3-Oxooctanoyl-[acp] => (3R)-3-Hydroxyoctanoyl-[acyl-carrier protein]. (3R)-3-Hydroxyoctanoyl-[acyl-carrier protein] + NADP+ <=> 3-Oxooctanoyl-[acp] + NADPH + H+ (R04536, EC 1.1.1.100). Catalysed by 3-oxoacyl-[acyl-carrier protein] reductase: UBV09_04690, fabG, UBV09_07435, UBV09_19390, UBV09_27655, UBV09_28955.
* Octanoyl-[acp] + Malonyl-[acyl-carrier protein] => 3-Oxodecanoyl-[acp]. Octanoyl-[acp] + Malonyl-[acyl-carrier protein] <=> 3-Oxodecanoyl-[acp] + CO2 + Acyl-carrier protein (R04960, EC 2.3.1.179). Catalysed by 3-oxoacyl-[acyl-carrier-protein] synthase II: fabF, UBV09_22975.
* 3-Oxodecanoyl-[acp] => (3R)-3-Hydroxydecanoyl-[acyl-carrier protein]. (3R)-3-Hydroxydecanoyl-[acyl-carrier protein] + NADP+ <=> 3-Oxodecanoyl-[acp] + NADPH (R04534, EC 1.1.1.100). Catalysed by 3-oxoacyl-[acyl-carrier protein] reductase: UBV09_04690, fabG, UBV09_07435, UBV09_19390, UBV09_27655, UBV09_28955.
* Decanoyl-[acp] + Malonyl-[acyl-carrier protein] => 3-Oxododecanoyl-[acp]. Decanoyl-[acp] + Malonyl-[acyl-carrier protein] <=> 3-Oxododecanoyl-[acp] + CO2 + Acyl-carrier protein (R04963, EC 2.3.1.179). Catalysed by 3-oxoacyl-[acyl-carrier-protein] synthase II: fabF, UBV09_22975.
* 3-Oxododecanoyl-[acp] => (3R)-3-Hydroxydodecanoyl-[acyl-carrier protein]. (3R)-3-Hydroxydodecanoyl-[acyl-carrier protein] + NADP+ <=> 3-Oxododecanoyl-[acp] + NADPH + H+ (R04964, EC 1.1.1.100). Catalysed by 3-oxoacyl-[acyl-carrier protein] reductase: UBV09_04690, fabG, UBV09_07435, UBV09_19390, UBV09_27655, UBV09_28955.
* Dodecanoyl-[acyl-carrier protein] + Malonyl-[acyl-carrier protein] => 3-Oxotetradecanoyl-[acp]. Dodecanoyl-[acyl-carrier protein] + Malonyl-[acyl-carrier protein] <=> 3-Oxotetradecanoyl-[acp] + CO2 + Acyl-carrier protein (R04726, EC 2.3.1.179). Catalysed by 3-oxoacyl-[acyl-carrier-protein] synthase II: fabF, UBV09_22975.
* 3-Oxotetradecanoyl-[acp] => (3R)-3-Hydroxytetradecanoyl-[acyl-carrier protein]. (3R)-3-Hydroxytetradecanoyl-[acyl-carrier protein] + NADP+ <=> 3-Oxotetradecanoyl-[acp] + NADPH + H+ (R04566, EC 1.1.1.100). Catalysed by 3-oxoacyl-[acyl-carrier protein] reductase: UBV09_04690, fabG, UBV09_07435, UBV09_19390, UBV09_27655, UBV09_28955.
* Tetradecanoyl-[acp] + Malonyl-[acyl-carrier protein] => 3-Oxohexadecanoyl-[acp]. Tetradecanoyl-[acp] + Malonyl-[acyl-carrier protein] <=> 3-Oxohexadecanoyl-[acp] + CO2 + Acyl-carrier protein (R04968, EC 2.3.1.179). Catalysed by 3-oxoacyl-[acyl-carrier-protein] synthase II: fabF, UBV09_22975.
* 3-Oxohexadecanoyl-[acp] => (3R)-3-Hydroxypalmitoyl-[acyl-carrier protein]. (3R)-3-Hydroxypalmitoyl-[acyl-carrier protein] + NADP+ <=> 3-Oxohexadecanoyl-[acp] + NADPH + H+ (R04543, EC 1.1.1.100). Catalysed by 3-oxoacyl-[acyl-carrier protein] reductase: UBV09_04690, fabG, UBV09_07435, UBV09_19390, UBV09_27655, UBV09_28955.
* Hexadecanoic acid => Palmitoyl-CoA. ATP + Hexadecanoic acid + CoA <=> AMP + Palmitoyl-CoA + Diphosphate (R01280, EC 6.2.1.3). Catalysed by long-chain-fatty-acid---CoA ligase: UBV09_02775, UBV09_08980, UBV09_11045, UBV09_19400, UBV09_28695, UBV09_32210.
* Hexadecanoyl-[acp] => 3-Oxostearoyl-[acp]. Hexadecanoyl-[acp] + Malonyl-[acyl-carrier protein] <=> 3-Oxostearoyl-[acp] + Acyl-carrier protein + CO2 (R07762, EC 2.3.1.179). Catalysed by 3-oxoacyl-[acyl-carrier-protein] synthase II: fabF, UBV09_22975.
* 3-Oxostearoyl-[acp] => (3R)-3-Hydroxyoctadecanoyl-[acyl-carrier protein]. 3-Oxostearoyl-[acp] + NADPH + H+ <=> (3R)-3-Hydroxyoctadecanoyl-[acyl-carrier protein] + NADP+ (R07763, EC 1.1.1.100). Catalysed by 3-oxoacyl-[acyl-carrier protein] reductase: UBV09_04690, fabG, UBV09_07435, UBV09_19390, UBV09_27655, UBV09_28955.
* Links Octadecanoyl-[acyl-carrier protein] and Oleoyl-[acyl-carrier protein]. Octadecanoyl-[acyl-carrier protein] + 2 Reduced ferredoxin + Oxygen + 2 H+ <=> Oleoyl-[acyl-carrier protein] + 2 Oxidized ferredoxin + 2 H2O (R03370, EC 1.14.19.2). Catalysed by acyl-[acyl-carrier protein] desaturase: UBV09_29525.
* Links Stearoyl-CoA and Oleoyl-CoA. Stearoyl-CoA + 2 Ferrocytochrome b5 + Oxygen + 2 H+ <=> Oleoyl-CoA + 2 Ferricytochrome b5 + 2 H2O (R02222, EC 1.14.19.1). Catalysed by stearoyl-CoA desaturase (Delta-9 desaturase): UBV09_13850.
* Links Stearoyl-CoA and Oleoyl-CoA. Stearoyl-CoA + NADPH + H+ + Oxygen <=> Oleoyl-CoA + NADP+ + 2 H2O (R12048, EC 1.14.19.-). Catalysed by NADPH-dependent stearoyl-CoA 9-desaturase: UBV09_28045; stearoyl-CoA 9-desaturase NADPH oxidoreductase: UBV09_28050.

Modules complete in this genome
* beta-Oxidation, acyl-CoA synthesis (M00086)
* beta-Oxidation (M00087)
